Transport in an organism or community that the file does not name (part 27 of 111)
Subsystem of modelKMX_COL (edkerk/pcSecYeastSpecies), a genome-scale metabolic model of an organism or community that the file does not name. It holds 21465 reactions and 269 genes.
The model file names no subsystems; reactions are grouped by the subsystem or pathway that their identifiers have in BiGG, VMH, KEGG or MetaCyc, so a group may be only a fragment of its pathway.

3526. KLMA_50049_COPII_TransM_ERGL1B_sec_Sec12p_Sar1p_Sec23p_Sec24p_Bet1p_Bos1p_complex Pre budding complex forming for soluble proteins (KLMA_50049_COPII_TransM_ERGL1B_sec_Sec12p_Sar1p_Sec23p_Sec24p_Bet1p_Bos1p_complex)
   H2O[endoplasmic reticulum] + GTP [endoplasmic reticulum] + KLMA_50049 [endoplasmic reticulum] => H+[endoplasmic reticulum] + GDP [endoplasmic reticulum] + phosphate [endoplasmic reticulum] + KLMA_50049_COP_coated [endoplasmic reticulum]

3527. KLMA_50049_COPII_common_ERGLA_Sec12p_Sar1p_Sec23p_Sec24p_Erv29p COPII formation (KLMA_50049_COPII_ERGL_sec_Sec13p_Sec31p_Sec16p_Sed4p_Sec5p_Sec17p_complex)
   KLMA_50049_COP_coated [endoplasmic reticulum] => KLMA 50049 COP coated [cytoplasm]

3528. KLMA_50049_COPII_common_ERGLA_Ypt1p_Uso1p_bug1p_Bet3p_Bet5p_Trs20p_Trs23p_Trs31p_Trs33p COPII fusion (KLMA_50049_COPII_ERGL_sec_Ypt1p_Uso1p_bug1p_Bet3p_Bet5p_Trs20p_Trs23p_Trs31p_Trs33p_complex)
   H2O [cytoplasm] + GTP [cytoplasm] + KLMA 50049 COP coated [cytoplasm] => H+ [cytoplasm] + phosphate [cytoplasm] + GDP [cytoplasm] + KLMA_50049[Golgi] [Golgi]

3529. KLMA 50065 ERAD misfold sec Kar2p complex (KLMA_50065_misfold_ERAD_sec_Kar2p_complex)
   10 H2O[endoplasmic reticulum] + 10 ATP [endoplasmic reticulum] + KLMA_50065 [endoplasmic reticulum] => 10 H+[endoplasmic reticulum] + 10 phosphate [endoplasmic reticulum] + 10 ADP [endoplasmic reticulum] + KLMA_50065_misf [endoplasmic reticulum]

3530. KLMA 50065 cycle accumulation sec acc kar2p complex (KLMA_50065_cycle_accumulation_sec_acc_Kar2p_complex)
   100 H2O[endoplasmic reticulum] + 100 ATP [endoplasmic reticulum] + KLMA_50065_misf2 [endoplasmic reticulum] => 100 H+[endoplasmic reticulum] + 100 phosphate [endoplasmic reticulum] + 100 ADP [endoplasmic reticulum] + KLMA_50065_misfolding_acc [endoplasmic reticulum]

3531. KLMA_50065_COPII_TransM_ERGL1B_sec_Sec12p_Sar1p_Sec23p_Sec24p_Bet1p_Bos1p_complex Pre budding complex forming for soluble proteins (KLMA_50065_COPII_TransM_ERGL1B_sec_Sec12p_Sar1p_Sec23p_Sec24p_Bet1p_Bos1p_complex)
   H2O[endoplasmic reticulum] + GTP [endoplasmic reticulum] + KLMA_50065 [endoplasmic reticulum] => H+[endoplasmic reticulum] + GDP [endoplasmic reticulum] + phosphate [endoplasmic reticulum] + KLMA_50065_COP_coated [endoplasmic reticulum]

3532. KLMA_50065_COPII_common_ERGLA_Sec12p_Sar1p_Sec23p_Sec24p_Erv29p COPII formation (KLMA_50065_COPII_ERGL_sec_Sec13p_Sec31p_Sec16p_Sed4p_Sec5p_Sec17p_complex)
   KLMA_50065_COP_coated [endoplasmic reticulum] => KLMA 50065 COP coated [cytoplasm]

3533. KLMA_50065_COPII_common_ERGLA_Ypt1p_Uso1p_bug1p_Bet3p_Bet5p_Trs20p_Trs23p_Trs31p_Trs33p COPII fusion (KLMA_50065_COPII_ERGL_sec_Ypt1p_Uso1p_bug1p_Bet3p_Bet5p_Trs20p_Trs23p_Trs31p_Trs33p_complex)
   H2O [cytoplasm] + GTP [cytoplasm] + KLMA 50065 COP coated [cytoplasm] => H+ [cytoplasm] + phosphate [cytoplasm] + GDP [cytoplasm] + KLMA_50065[Golgi] [Golgi]

3534. KLMA_50071_ERNG_FLI_NG_Cwh41p_complex ER Glycan trimming I (KLMA_50071_ERNG_FLI_NG_sec_Cwh41p_complex)
   3 H2O[endoplasmic reticulum] + KLMA_50071_G3M9 [endoplasmic reticulum] => 3 D-glucose[endoplasmic reticulum] + KLMA_50071_G2M9 [endoplasmic reticulum]

3535. KLMA_50071_ERNG_FLII_NG_Rot2p_complex ER Glycan trimming II (KLMA_50071_ERNG_FLII_NG_sec_Rot2p_complex)
   3 H2O[endoplasmic reticulum] + KLMA_50071_G2M9 [endoplasmic reticulum] => 3 D-glucose[endoplasmic reticulum] + KLMA_50071_G1M9 [endoplasmic reticulum]

3536. KLMA_50071_ERNG_FLIII_NG_Rot2p_complex ER Glycan trimming III (KLMA_50071_ERNG_FLIII_NG_sec_Rot2p_complex)
   3 H2O[endoplasmic reticulum] + KLMA_50071_G1M9 [endoplasmic reticulum] => 3 D-glucose[endoplasmic reticulum] + KLMA_50071_M9 [endoplasmic reticulum]

3537. KLMA_50071_ERNG_FLIV_NG_Mns1p_complex ER demanosylation I (KLMA_50071_ERNG_FLIV_NG_sec_Mns1p_complex)
   3 H2O[endoplasmic reticulum] + KLMA_50071_M9 [endoplasmic reticulum] => 3 D-mannose [endoplasmic reticulum] + KLMA_50071_M8 [endoplasmic reticulum]

3538. KLMA_50071_M8_COPII_TransM_ERGL1B_sec_Sec12p_Sar1p_Sec23p_Sec24p_Bet1p_Bos1p_complex Pre budding complex forming for soluble proteins (KLMA_50071_COPII_TransM_ERGL1B_sec_Sec12p_Sar1p_Sec23p_Sec24p_Bet1p_Bos1p_complex)
   H2O[endoplasmic reticulum] + GTP [endoplasmic reticulum] + KLMA_50071_M8 [endoplasmic reticulum] => H+[endoplasmic reticulum] + GDP [endoplasmic reticulum] + phosphate [endoplasmic reticulum] + KLMA_50071_M8_COP_coated [endoplasmic reticulum]

3539. KLMA_50071_M8_COPII_common_ERGLA_Sec12p_Sar1p_Sec23p_Sec24p_Erv29p COPII formation (KLMA_50071_COPII_ERGL_sec_Sec13p_Sec31p_Sec16p_Sed4p_Sec5p_Sec17p_complex)
   KLMA_50071_M8_COP_coated [endoplasmic reticulum] => KLMA 50071 M8 COP coated [cytoplasm]

3540. KLMA_50071_M8_COPII_common_ERGLA_Ypt1p_Uso1p_bug1p_Bet3p_Bet5p_Trs20p_Trs23p_Trs31p_Trs33p COPII fusion (KLMA_50071_COPII_ERGL_sec_Ypt1p_Uso1p_bug1p_Bet3p_Bet5p_Trs20p_Trs23p_Trs31p_Trs33p_complex)
   H2O [cytoplasm] + GTP [cytoplasm] + KLMA 50071 M8 COP coated [cytoplasm] => H+ [cytoplasm] + phosphate [cytoplasm] + GDP [cytoplasm] + KLMA 50071 M8[Golgi] [Golgi]

3541. KLMA 50071 M9 ERAD misfold sec Kar2p complex (KLMA_50071_misfold_ERAD_sec_Kar2p_complex)
   20 H2O[endoplasmic reticulum] + 20 ATP [endoplasmic reticulum] + KLMA_50071_M9 [endoplasmic reticulum] => 20 H+[endoplasmic reticulum] + 20 phosphate [endoplasmic reticulum] + 20 ADP [endoplasmic reticulum] + KLMA_50071_M9_misf [endoplasmic reticulum]

3542. KLMA_50071_M9_ER demanosylation_s_ERAD3A_sec_Mns1p_complex (KLMA_50071_ERAD3A_sec_Mns1p_complex)
   3 H2O[endoplasmic reticulum] + KLMA_50071_M9_misf_G1 [endoplasmic reticulum] => 3 D-mannose [endoplasmic reticulum] + KLMA_50071_M9_misf_G2 [endoplasmic reticulum]

3543. KLMA_50071_M9_ERNG_FL_NG_Htm1p_Pdi1P complex ER demanosylation (KLMA_50071_ERAD4A_sec_Mnl1p_Pdi1p_complex)
   3 H2O[endoplasmic reticulum] + KLMA_50071_M9_misf_G2 [endoplasmic reticulum] => 3 D-mannose [endoplasmic reticulum] + KLMA_50071_M9_misf_G3 [endoplasmic reticulum]

3544. KLMA 50071 M9 cycle accumulation sec acc kar2p complex (KLMA_50071_cycle_accumulation_sec_acc_Kar2p_complex)
   200 H2O[endoplasmic reticulum] + 200 ATP [endoplasmic reticulum] + KLMA_50071_M9_misf2 [endoplasmic reticulum] => 200 H+[endoplasmic reticulum] + 200 phosphate [endoplasmic reticulum] + 200 ADP [endoplasmic reticulum] + KLMA_50071_M9_misfolding_acc [endoplasmic reticulum]

3545. KLMA 50073 ERAD misfold sec Kar2p complex (KLMA_50073_misfold_ERAD_sec_Kar2p_complex)
   8 H2O[endoplasmic reticulum] + 8 ATP [endoplasmic reticulum] + KLMA_50073 [endoplasmic reticulum] => 8 H+[endoplasmic reticulum] + 8 phosphate [endoplasmic reticulum] + 8 ADP [endoplasmic reticulum] + KLMA_50073_misf [endoplasmic reticulum]

3546. KLMA 50073 cycle accumulation sec acc kar2p complex (KLMA_50073_cycle_accumulation_sec_acc_Kar2p_complex)
   80 H2O[endoplasmic reticulum] + 80 ATP [endoplasmic reticulum] + KLMA_50073_misf2 [endoplasmic reticulum] => 80 H+[endoplasmic reticulum] + 80 phosphate [endoplasmic reticulum] + 80 ADP [endoplasmic reticulum] + KLMA_50073_misfolding_acc [endoplasmic reticulum]

3547. KLMA_50073_COPII_TransM_ERGL1B_sec_Sec12p_Sar1p_Sec23p_Sec24p_Bet1p_Bos1p_complex Pre budding complex forming for soluble proteins (KLMA_50073_COPII_TransM_ERGL1B_sec_Sec12p_Sar1p_Sec23p_Sec24p_Bet1p_Bos1p_complex)
   H2O[endoplasmic reticulum] + GTP [endoplasmic reticulum] + KLMA_50073 [endoplasmic reticulum] => H+[endoplasmic reticulum] + GDP [endoplasmic reticulum] + phosphate [endoplasmic reticulum] + KLMA_50073_COP_coated [endoplasmic reticulum]

3548. KLMA_50073_COPII_common_ERGLA_Sec12p_Sar1p_Sec23p_Sec24p_Erv29p COPII formation (KLMA_50073_COPII_ERGL_sec_Sec13p_Sec31p_Sec16p_Sed4p_Sec5p_Sec17p_complex)
   KLMA_50073_COP_coated [endoplasmic reticulum] => KLMA 50073 COP coated [cytoplasm]

3549. KLMA_50073_COPII_common_ERGLA_Ypt1p_Uso1p_bug1p_Bet3p_Bet5p_Trs20p_Trs23p_Trs31p_Trs33p COPII fusion (KLMA_50073_COPII_ERGL_sec_Ypt1p_Uso1p_bug1p_Bet3p_Bet5p_Trs20p_Trs23p_Trs31p_Trs33p_complex)
   H2O [cytoplasm] + GTP [cytoplasm] + KLMA 50073 COP coated [cytoplasm] => H+ [cytoplasm] + phosphate [cytoplasm] + GDP [cytoplasm] + KLMA_50073[Golgi] [Golgi]

3550. KLMA 50087 ERAD misfold sec Kar2p complex (KLMA_50087_misfold_ERAD_sec_Kar2p_complex)
   12 H2O[endoplasmic reticulum] + 12 ATP [endoplasmic reticulum] + KLMA_50087 [endoplasmic reticulum] => 12 H+[endoplasmic reticulum] + 12 phosphate [endoplasmic reticulum] + 12 ADP [endoplasmic reticulum] + KLMA_50087_misf [endoplasmic reticulum]

3551. KLMA 50087 cycle accumulation sec acc kar2p complex (KLMA_50087_cycle_accumulation_sec_acc_Kar2p_complex)
   120 H2O[endoplasmic reticulum] + 120 ATP [endoplasmic reticulum] + KLMA_50087_misf2 [endoplasmic reticulum] => 120 H+[endoplasmic reticulum] + 120 phosphate [endoplasmic reticulum] + 120 ADP [endoplasmic reticulum] + KLMA_50087_misfolding_acc [endoplasmic reticulum]

3552. KLMA_50087_COPII_TransM_ERGL1B_sec_Sec12p_Sar1p_Sec23p_Sec24p_Bet1p_Bos1p_complex Pre budding complex forming for soluble proteins (KLMA_50087_COPII_TransM_ERGL1B_sec_Sec12p_Sar1p_Sec23p_Sec24p_Bet1p_Bos1p_complex)
   H2O[endoplasmic reticulum] + GTP [endoplasmic reticulum] + KLMA_50087 [endoplasmic reticulum] => H+[endoplasmic reticulum] + GDP [endoplasmic reticulum] + phosphate [endoplasmic reticulum] + KLMA_50087_COP_coated [endoplasmic reticulum]

3553. KLMA_50087_COPII_common_ERGLA_Sec12p_Sar1p_Sec23p_Sec24p_Erv29p COPII formation (KLMA_50087_COPII_ERGL_sec_Sec13p_Sec31p_Sec16p_Sed4p_Sec5p_Sec17p_complex)
   KLMA_50087_COP_coated [endoplasmic reticulum] => KLMA 50087 COP coated [cytoplasm]

3554. KLMA_50087_COPII_common_ERGLA_Ypt1p_Uso1p_bug1p_Bet3p_Bet5p_Trs20p_Trs23p_Trs31p_Trs33p COPII fusion (KLMA_50087_COPII_ERGL_sec_Ypt1p_Uso1p_bug1p_Bet3p_Bet5p_Trs20p_Trs23p_Trs31p_Trs33p_complex)
   H2O [cytoplasm] + GTP [cytoplasm] + KLMA 50087 COP coated [cytoplasm] => H+ [cytoplasm] + phosphate [cytoplasm] + GDP [cytoplasm] + KLMA_50087[Golgi] [Golgi]

3555. KLMA 50112 ERAD misfold sec Kar2p complex (KLMA_50112_misfold_ERAD_sec_Kar2p_complex)
   3 H2O[endoplasmic reticulum] + 3 ATP [endoplasmic reticulum] + KLMA_50112 [endoplasmic reticulum] => 3 H+[endoplasmic reticulum] + 3 phosphate [endoplasmic reticulum] + 3 ADP [endoplasmic reticulum] + KLMA_50112_misf [endoplasmic reticulum]

3556. KLMA 50112 cycle accumulation sec acc kar2p complex (KLMA_50112_cycle_accumulation_sec_acc_Kar2p_complex)
   30 H2O[endoplasmic reticulum] + 30 ATP [endoplasmic reticulum] + KLMA_50112_misf2 [endoplasmic reticulum] => 30 H+[endoplasmic reticulum] + 30 phosphate [endoplasmic reticulum] + 30 ADP [endoplasmic reticulum] + KLMA_50112_misfolding_acc [endoplasmic reticulum]

3557. KLMA_50112_COPII_TransM_ERGL1B_sec_Sec12p_Sar1p_Sec23p_Sec24p_Bet1p_Bos1p_complex Pre budding complex forming for soluble proteins (KLMA_50112_COPII_TransM_ERGL1B_sec_Sec12p_Sar1p_Sec23p_Sec24p_Bet1p_Bos1p_complex)
   H2O[endoplasmic reticulum] + GTP [endoplasmic reticulum] + KLMA_50112 [endoplasmic reticulum] => H+[endoplasmic reticulum] + GDP [endoplasmic reticulum] + phosphate [endoplasmic reticulum] + KLMA_50112_COP_coated [endoplasmic reticulum]

3558. KLMA_50112_COPII_common_ERGLA_Sec12p_Sar1p_Sec23p_Sec24p_Erv29p COPII formation (KLMA_50112_COPII_ERGL_sec_Sec13p_Sec31p_Sec16p_Sed4p_Sec5p_Sec17p_complex)
   KLMA_50112_COP_coated [endoplasmic reticulum] => KLMA 50112 COP coated [cytoplasm]

3559. KLMA_50112_COPII_common_ERGLA_Ypt1p_Uso1p_bug1p_Bet3p_Bet5p_Trs20p_Trs23p_Trs31p_Trs33p COPII fusion (KLMA_50112_COPII_ERGL_sec_Ypt1p_Uso1p_bug1p_Bet3p_Bet5p_Trs20p_Trs23p_Trs31p_Trs33p_complex)
   H2O [cytoplasm] + GTP [cytoplasm] + KLMA 50112 COP coated [cytoplasm] => H+ [cytoplasm] + phosphate [cytoplasm] + GDP [cytoplasm] + KLMA_50112[Golgi] [Golgi]

3560. KLMA 50118 ERAD misfold sec Kar2p complex (KLMA_50118_misfold_ERAD_sec_Kar2p_complex)
   33 H2O[endoplasmic reticulum] + 33 ATP [endoplasmic reticulum] + KLMA_50118 [endoplasmic reticulum] => 33 H+[endoplasmic reticulum] + 33 phosphate [endoplasmic reticulum] + 33 ADP [endoplasmic reticulum] + KLMA_50118_misf [endoplasmic reticulum]

3561. KLMA 50118 cycle accumulation sec acc kar2p complex (KLMA_50118_cycle_accumulation_sec_acc_Kar2p_complex)
   330 H2O[endoplasmic reticulum] + 330 ATP [endoplasmic reticulum] + KLMA_50118_misf2 [endoplasmic reticulum] => 330 H+[endoplasmic reticulum] + 330 phosphate [endoplasmic reticulum] + 330 ADP [endoplasmic reticulum] + KLMA_50118_misfolding_acc [endoplasmic reticulum]

3562. KLMA_50118_COPII_TransM_ERGL1B_sec_Sec12p_Sar1p_Sec23p_Sec24p_Bet1p_Bos1p_complex Pre budding complex forming for soluble proteins (KLMA_50118_COPII_TransM_ERGL1B_sec_Sec12p_Sar1p_Sec23p_Sec24p_Bet1p_Bos1p_complex)
   H2O[endoplasmic reticulum] + GTP [endoplasmic reticulum] + KLMA_50118 [endoplasmic reticulum] => H+[endoplasmic reticulum] + GDP [endoplasmic reticulum] + phosphate [endoplasmic reticulum] + KLMA_50118_COP_coated [endoplasmic reticulum]

3563. KLMA_50118_COPII_common_ERGLA_Sec12p_Sar1p_Sec23p_Sec24p_Erv29p COPII formation (KLMA_50118_COPII_ERGL_sec_Sec13p_Sec31p_Sec16p_Sed4p_Sec5p_Sec17p_complex)
   KLMA_50118_COP_coated [endoplasmic reticulum] => KLMA 50118 COP coated [cytoplasm]

3564. KLMA_50118_COPII_common_ERGLA_Ypt1p_Uso1p_bug1p_Bet3p_Bet5p_Trs20p_Trs23p_Trs31p_Trs33p COPII fusion (KLMA_50118_COPII_ERGL_sec_Ypt1p_Uso1p_bug1p_Bet3p_Bet5p_Trs20p_Trs23p_Trs31p_Trs33p_complex)
   H2O [cytoplasm] + GTP [cytoplasm] + KLMA 50118 COP coated [cytoplasm] => H+ [cytoplasm] + phosphate [cytoplasm] + GDP [cytoplasm] + KLMA_50118[Golgi] [Golgi]

3565. KLMA_50121_OG_M1_ERNG_FLI_NG_Cwh41p_complex ER Glycan trimming I (KLMA_50121_ERNG_FLI_NG_sec_Cwh41p_complex)
   2 H2O[endoplasmic reticulum] + KLMA_50121_OG_M1_G3M9 [endoplasmic reticulum] => 2 D-glucose[endoplasmic reticulum] + KLMA_50121_OG_M1_G2M9 [endoplasmic reticulum]

3566. KLMA_50121_OG_M1_ERNG_FLII_NG_Rot2p_complex ER Glycan trimming II (KLMA_50121_ERNG_FLII_NG_sec_Rot2p_complex)
   2 H2O[endoplasmic reticulum] + KLMA_50121_OG_M1_G2M9 [endoplasmic reticulum] => 2 D-glucose[endoplasmic reticulum] + KLMA_50121_OG_M1_G1M9 [endoplasmic reticulum]

3567. KLMA_50121_OG_M1_ERNG_FLIII_NG_Rot2p_complex ER Glycan trimming III (KLMA_50121_ERNG_FLIII_NG_sec_Rot2p_complex)
   2 H2O[endoplasmic reticulum] + KLMA_50121_OG_M1_G1M9 [endoplasmic reticulum] => 2 D-glucose[endoplasmic reticulum] + KLMA_50121_OG_M1_M9 [endoplasmic reticulum]

3568. KLMA_50121_OG_M1_ERNG_FLIV_NG_Mns1p_complex ER demanosylation I (KLMA_50121_ERNG_FLIV_NG_sec_Mns1p_complex)
   2 H2O[endoplasmic reticulum] + KLMA_50121_OG_M1_M9 [endoplasmic reticulum] => 2 D-mannose [endoplasmic reticulum] + KLMA_50121_OG_M1_M8 [endoplasmic reticulum]

3569. KLMA_50121_OG_M1_M8_COPII_TransM_ERGL1B_sec_Sec12p_Sar1p_Sec23p_Sec24p_Bet1p_Bos1p_complex Pre budding complex forming for soluble proteins (KLMA_50121_COPII_TransM_ERGL1B_sec_Sec12p_Sar1p_Sec23p_Sec24p_Bet1p_Bos1p_complex)
   H2O[endoplasmic reticulum] + GTP [endoplasmic reticulum] + KLMA_50121_OG_M1_M8 [endoplasmic reticulum] => H+[endoplasmic reticulum] + GDP [endoplasmic reticulum] + phosphate [endoplasmic reticulum] + KLMA_50121_OG_M1_M8_COP_coated [endoplasmic reticulum]

3570. KLMA_50121_OG_M1_M8_COPII_common_ERGLA_Sec12p_Sar1p_Sec23p_Sec24p_Erv29p COPII formation (KLMA_50121_COPII_ERGL_sec_Sec13p_Sec31p_Sec16p_Sed4p_Sec5p_Sec17p_complex)
   KLMA_50121_OG_M1_M8_COP_coated [endoplasmic reticulum] => KLMA 50121 OG M1 M8 COP coated [cytoplasm]

3571. KLMA_50121_OG_M1_M8_COPII_common_ERGLA_Ypt1p_Uso1p_bug1p_Bet3p_Bet5p_Trs20p_Trs23p_Trs31p_Trs33p COPII fusion (KLMA_50121_COPII_ERGL_sec_Ypt1p_Uso1p_bug1p_Bet3p_Bet5p_Trs20p_Trs23p_Trs31p_Trs33p_complex)
   H2O [cytoplasm] + GTP [cytoplasm] + KLMA 50121 OG M1 M8 COP coated [cytoplasm] => H+ [cytoplasm] + phosphate [cytoplasm] + GDP [cytoplasm] + KLMA 50121 OG M1 M8[Golgi] [Golgi]

3572. KLMA 50121 OG M1 M9 ERAD misfold sec Kar2p complex (KLMA_50121_misfold_ERAD_sec_Kar2p_complex)
   13 H2O[endoplasmic reticulum] + 13 ATP [endoplasmic reticulum] + KLMA_50121_OG_M1_M9 [endoplasmic reticulum] => 13 H+[endoplasmic reticulum] + 13 phosphate [endoplasmic reticulum] + 13 ADP [endoplasmic reticulum] + KLMA_50121_OG_M1_M9_misf [endoplasmic reticulum]

3573. KLMA_50121_OG_M1_M9_ER demanosylation_s_ERAD3A_sec_Mns1p_complex (KLMA_50121_ERAD3A_sec_Mns1p_complex)
   2 H2O[endoplasmic reticulum] + KLMA_50121_OG_M1_M9_misf_G1 [endoplasmic reticulum] => 2 D-mannose [endoplasmic reticulum] + KLMA_50121_OG_M1_M9_misf_G2 [endoplasmic reticulum]

3574. KLMA_50121_OG_M1_M9_ERNG_FL_NG_Htm1p_Pdi1P complex ER demanosylation (KLMA_50121_ERAD4A_sec_Mnl1p_Pdi1p_complex)
   2 H2O[endoplasmic reticulum] + KLMA_50121_OG_M1_M9_misf_G2 [endoplasmic reticulum] => 2 D-mannose [endoplasmic reticulum] + KLMA_50121_OG_M1_M9_misf_G3 [endoplasmic reticulum]

3575. KLMA 50121 OG M1 M9 cycle accumulation sec acc kar2p complex (KLMA_50121_cycle_accumulation_sec_acc_Kar2p_complex)
   130 H2O[endoplasmic reticulum] + 130 ATP [endoplasmic reticulum] + KLMA_50121_OG_M1_M9_misf2 [endoplasmic reticulum] => 130 H+[endoplasmic reticulum] + 130 phosphate [endoplasmic reticulum] + 130 ADP [endoplasmic reticulum] + KLMA_50121_OG_M1_M9_misfolding_acc [endoplasmic reticulum]

3576. KLMA 50139 ERAD misfold sec Kar2p complex (KLMA_50139_misfold_ERAD_sec_Kar2p_complex)
   15 H2O[endoplasmic reticulum] + 15 ATP [endoplasmic reticulum] + KLMA_50139 [endoplasmic reticulum] => 15 H+[endoplasmic reticulum] + 15 phosphate [endoplasmic reticulum] + 15 ADP [endoplasmic reticulum] + KLMA_50139_misf [endoplasmic reticulum]

3577. KLMA 50139 cycle accumulation sec acc kar2p complex (KLMA_50139_cycle_accumulation_sec_acc_Kar2p_complex)
   150 H2O[endoplasmic reticulum] + 150 ATP [endoplasmic reticulum] + KLMA_50139_misf2 [endoplasmic reticulum] => 150 H+[endoplasmic reticulum] + 150 phosphate [endoplasmic reticulum] + 150 ADP [endoplasmic reticulum] + KLMA_50139_misfolding_acc [endoplasmic reticulum]

3578. KLMA_50139_COPII_TransM_ERGL1B_sec_Sec12p_Sar1p_Sec23p_Sec24p_Bet1p_Bos1p_complex Pre budding complex forming for soluble proteins (KLMA_50139_COPII_TransM_ERGL1B_sec_Sec12p_Sar1p_Sec23p_Sec24p_Bet1p_Bos1p_complex)
   H2O[endoplasmic reticulum] + GTP [endoplasmic reticulum] + KLMA_50139 [endoplasmic reticulum] => H+[endoplasmic reticulum] + GDP [endoplasmic reticulum] + phosphate [endoplasmic reticulum] + KLMA_50139_COP_coated [endoplasmic reticulum]

3579. KLMA_50139_COPII_common_ERGLA_Sec12p_Sar1p_Sec23p_Sec24p_Erv29p COPII formation (KLMA_50139_COPII_ERGL_sec_Sec13p_Sec31p_Sec16p_Sed4p_Sec5p_Sec17p_complex)
   KLMA_50139_COP_coated [endoplasmic reticulum] => KLMA 50139 COP coated [cytoplasm]

3580. KLMA_50139_COPII_common_ERGLA_Ypt1p_Uso1p_bug1p_Bet3p_Bet5p_Trs20p_Trs23p_Trs31p_Trs33p COPII fusion (KLMA_50139_COPII_ERGL_sec_Ypt1p_Uso1p_bug1p_Bet3p_Bet5p_Trs20p_Trs23p_Trs31p_Trs33p_complex)
   H2O [cytoplasm] + GTP [cytoplasm] + KLMA 50139 COP coated [cytoplasm] => H+ [cytoplasm] + phosphate [cytoplasm] + GDP [cytoplasm] + KLMA_50139[Golgi] [Golgi]

3581. KLMA 50144 ERAD misfold sec Kar2p complex (KLMA_50144_misfold_ERAD_sec_Kar2p_complex)
   6 H2O[endoplasmic reticulum] + 6 ATP [endoplasmic reticulum] + KLMA_50144 [endoplasmic reticulum] => 6 H+[endoplasmic reticulum] + 6 phosphate [endoplasmic reticulum] + 6 ADP [endoplasmic reticulum] + KLMA_50144_misf [endoplasmic reticulum]

3582. KLMA 50144 cycle accumulation sec acc kar2p complex (KLMA_50144_cycle_accumulation_sec_acc_Kar2p_complex)
   60 H2O[endoplasmic reticulum] + 60 ATP [endoplasmic reticulum] + KLMA_50144_misf2 [endoplasmic reticulum] => 60 H+[endoplasmic reticulum] + 60 phosphate [endoplasmic reticulum] + 60 ADP [endoplasmic reticulum] + KLMA_50144_misfolding_acc [endoplasmic reticulum]

3583. KLMA_50144_s_COPII_normal_ERGL1A_sec_Sec12p_Sar1p_Sec23p_Sec24p_Erv29p_Bet1p_Bos1p_complex Pre budding complex forming for soluble proteins (KLMA_50144_COPII_normal_ERGL1A_sec_Sec12p_Sar1p_Sec23p_Sec24p_Erv29p_Bet1p_Bos1p_complex)
   H2O[endoplasmic reticulum] + GTP [endoplasmic reticulum] + KLMA_50144 [endoplasmic reticulum] => H+[endoplasmic reticulum] + GDP [endoplasmic reticulum] + phosphate [endoplasmic reticulum] + KLMA_50144_COP_coated [endoplasmic reticulum]

3584. KLMA_50144_COPII_common_ERGLA_Sec12p_Sar1p_Sec23p_Sec24p_Erv29p COPII formation (KLMA_50144_COPII_ERGL_sec_Sec13p_Sec31p_Sec16p_Sed4p_Sec5p_Sec17p_complex)
   KLMA_50144_COP_coated [endoplasmic reticulum] => KLMA 50144 COP coated [cytoplasm]

3585. KLMA_50144_COPII_common_ERGLA_Ypt1p_Uso1p_bug1p_Bet3p_Bet5p_Trs20p_Trs23p_Trs31p_Trs33p COPII fusion (KLMA_50144_COPII_ERGL_sec_Ypt1p_Uso1p_bug1p_Bet3p_Bet5p_Trs20p_Trs23p_Trs31p_Trs33p_complex)
   H2O [cytoplasm] + GTP [cytoplasm] + KLMA 50144 COP coated [cytoplasm] => H+ [cytoplasm] + phosphate [cytoplasm] + GDP [cytoplasm] + KLMA_50144[Golgi] [Golgi]

3586. KLMA_50177_ERNG_FLI_NG_Cwh41p_complex ER Glycan trimming I (KLMA_50177_ERNG_FLI_NG_sec_Cwh41p_complex)
   14 H2O[endoplasmic reticulum] + KLMA_50177_G3M9 [endoplasmic reticulum] => 14 D-glucose[endoplasmic reticulum] + KLMA_50177_G2M9 [endoplasmic reticulum]

3587. KLMA_50177_ERNG_FLII_NG_Rot2p_complex ER Glycan trimming II (KLMA_50177_ERNG_FLII_NG_sec_Rot2p_complex)
   14 H2O[endoplasmic reticulum] + KLMA_50177_G2M9 [endoplasmic reticulum] => 14 D-glucose[endoplasmic reticulum] + KLMA_50177_G1M9 [endoplasmic reticulum]

3588. KLMA_50177_ERNG_FLIII_NG_Rot2p_complex ER Glycan trimming III (KLMA_50177_ERNG_FLIII_NG_sec_Rot2p_complex)
   14 H2O[endoplasmic reticulum] + KLMA_50177_G1M9 [endoplasmic reticulum] => 14 D-glucose[endoplasmic reticulum] + KLMA_50177_M9 [endoplasmic reticulum]

3589. KLMA_50177_ERNG_FLIV_NG_Mns1p_complex ER demanosylation I (KLMA_50177_ERNG_FLIV_NG_sec_Mns1p_complex)
   14 H2O[endoplasmic reticulum] + KLMA_50177_M9 [endoplasmic reticulum] => 14 D-mannose [endoplasmic reticulum] + KLMA_50177_M8 [endoplasmic reticulum]

3590. KLMA_50177_M8_COPII_TransM_ERGL1B_sec_Sec12p_Sar1p_Sec23p_Sec24p_Bet1p_Bos1p_complex Pre budding complex forming for soluble proteins (KLMA_50177_COPII_TransM_ERGL1B_sec_Sec12p_Sar1p_Sec23p_Sec24p_Bet1p_Bos1p_complex)
   H2O[endoplasmic reticulum] + GTP [endoplasmic reticulum] + KLMA_50177_M8 [endoplasmic reticulum] => H+[endoplasmic reticulum] + GDP [endoplasmic reticulum] + phosphate [endoplasmic reticulum] + KLMA_50177_M8_COP_coated [endoplasmic reticulum]

3591. KLMA_50177_M8_COPII_common_ERGLA_Sec12p_Sar1p_Sec23p_Sec24p_Erv29p COPII formation (KLMA_50177_COPII_ERGL_sec_Sec13p_Sec31p_Sec16p_Sed4p_Sec5p_Sec17p_complex)
   KLMA_50177_M8_COP_coated [endoplasmic reticulum] => KLMA 50177 M8 COP coated [cytoplasm]

3592. KLMA_50177_M8_COPII_common_ERGLA_Ypt1p_Uso1p_bug1p_Bet3p_Bet5p_Trs20p_Trs23p_Trs31p_Trs33p COPII fusion (KLMA_50177_COPII_ERGL_sec_Ypt1p_Uso1p_bug1p_Bet3p_Bet5p_Trs20p_Trs23p_Trs31p_Trs33p_complex)
   H2O [cytoplasm] + GTP [cytoplasm] + KLMA 50177 M8 COP coated [cytoplasm] => H+ [cytoplasm] + phosphate [cytoplasm] + GDP [cytoplasm] + KLMA 50177 M8[Golgi] [Golgi]

3593. KLMA 50177 M9 ERAD misfold sec Kar2p complex (KLMA_50177_misfold_ERAD_sec_Kar2p_complex)
   37 H2O[endoplasmic reticulum] + 37 ATP [endoplasmic reticulum] + KLMA_50177_M9 [endoplasmic reticulum] => 37 H+[endoplasmic reticulum] + 37 phosphate [endoplasmic reticulum] + 37 ADP [endoplasmic reticulum] + KLMA_50177_M9_misf [endoplasmic reticulum]

3594. KLMA_50177_M9_ER demanosylation_s_ERAD3A_sec_Mns1p_complex (KLMA_50177_ERAD3A_sec_Mns1p_complex)
   14 H2O[endoplasmic reticulum] + KLMA_50177_M9_misf_G1 [endoplasmic reticulum] => 14 D-mannose [endoplasmic reticulum] + KLMA_50177_M9_misf_G2 [endoplasmic reticulum]

3595. KLMA_50177_M9_ERNG_FL_NG_Htm1p_Pdi1P complex ER demanosylation (KLMA_50177_ERAD4A_sec_Mnl1p_Pdi1p_complex)
   14 H2O[endoplasmic reticulum] + KLMA_50177_M9_misf_G2 [endoplasmic reticulum] => 14 D-mannose [endoplasmic reticulum] + KLMA_50177_M9_misf_G3 [endoplasmic reticulum]

3596. KLMA_20085_GPI_the luminal part of the protein is attached to a GPI anchor via a phosphoethanolaminethe luminal part of the protein is attached to a GPI anchor via a phosphoethanolamine_GPIR_complex (KLMA_20085_GPIRI_sec_GPIR_complex)
   6-O-2-O-((2-aminoethyl)phosphoryl)-alpha-D-mannosyl-(1-2)-{alpha-D-mannosyl-2-O-((2-aminoethyl)phosphoryl)-(1-2)-alpha-D-mannosyl-(1-6)-2-O-((2-aminoethyl)phosphoryl)-alpha-D-mannosyl-(1-4)-alpha-D-glucosaminyl}-O-acyl-1-phosphatidyl-1D-myo-inositol [endoplasmic reticulum] + KLMA_20085 [endoplasmic reticulum] => H2O[endoplasmic reticulum] + KLMA_20085_GPI_G1 [endoplasmic reticulum]

3597. KLMA_20085_GPI_removes the acyl chain from the inositol_Bst1p (KLMA_20085_GPIRII_sec_Bst1p_complex)
   KLMA_20085_GPI_G1 [endoplasmic reticulum] => palmitate [endoplasmic reticulum membrane] + KLMA_20085_GPI_G2 [endoplasmic reticulum]

3598. KLMA 50177 M9 cycle accumulation sec acc kar2p complex (KLMA_50177_cycle_accumulation_sec_acc_Kar2p_complex)
   370 H2O[endoplasmic reticulum] + 370 ATP [endoplasmic reticulum] + KLMA_50177_M9_misf2 [endoplasmic reticulum] => 370 H+[endoplasmic reticulum] + 370 phosphate [endoplasmic reticulum] + 370 ADP [endoplasmic reticulum] + KLMA_50177_M9_misfolding_acc [endoplasmic reticulum]

3599. KLMA 50192 ERAD misfold sec Kar2p complex (KLMA_50192_misfold_ERAD_sec_Kar2p_complex)
   6 H2O[endoplasmic reticulum] + 6 ATP [endoplasmic reticulum] + KLMA_50192 [endoplasmic reticulum] => 6 H+[endoplasmic reticulum] + 6 phosphate [endoplasmic reticulum] + 6 ADP [endoplasmic reticulum] + KLMA_50192_misf [endoplasmic reticulum]

3600. KLMA 50192 cycle accumulation sec acc kar2p complex (KLMA_50192_cycle_accumulation_sec_acc_Kar2p_complex)
   60 H2O[endoplasmic reticulum] + 60 ATP [endoplasmic reticulum] + KLMA_50192_misf2 [endoplasmic reticulum] => 60 H+[endoplasmic reticulum] + 60 phosphate [endoplasmic reticulum] + 60 ADP [endoplasmic reticulum] + KLMA_50192_misfolding_acc [endoplasmic reticulum]

3601. KLMA_50192_COPII_TransM_ERGL1B_sec_Sec12p_Sar1p_Sec23p_Sec24p_Bet1p_Bos1p_complex Pre budding complex forming for soluble proteins (KLMA_50192_COPII_TransM_ERGL1B_sec_Sec12p_Sar1p_Sec23p_Sec24p_Bet1p_Bos1p_complex)
   H2O[endoplasmic reticulum] + GTP [endoplasmic reticulum] + KLMA_50192 [endoplasmic reticulum] => H+[endoplasmic reticulum] + GDP [endoplasmic reticulum] + phosphate [endoplasmic reticulum] + KLMA_50192_COP_coated [endoplasmic reticulum]

3602. KLMA_50192_COPII_common_ERGLA_Sec12p_Sar1p_Sec23p_Sec24p_Erv29p COPII formation (KLMA_50192_COPII_ERGL_sec_Sec13p_Sec31p_Sec16p_Sed4p_Sec5p_Sec17p_complex)
   KLMA_50192_COP_coated [endoplasmic reticulum] => KLMA 50192 COP coated [cytoplasm]

3603. KLMA_50192_COPII_common_ERGLA_Ypt1p_Uso1p_bug1p_Bet3p_Bet5p_Trs20p_Trs23p_Trs31p_Trs33p COPII fusion (KLMA_50192_COPII_ERGL_sec_Ypt1p_Uso1p_bug1p_Bet3p_Bet5p_Trs20p_Trs23p_Trs31p_Trs33p_complex)
   H2O [cytoplasm] + GTP [cytoplasm] + KLMA 50192 COP coated [cytoplasm] => H+ [cytoplasm] + phosphate [cytoplasm] + GDP [cytoplasm] + KLMA_50192[Golgi] [Golgi]

3604. KLMA 50195 ERAD misfold sec Kar2p complex (KLMA_50195_misfold_ERAD_sec_Kar2p_complex)
   6 H2O[endoplasmic reticulum] + 6 ATP [endoplasmic reticulum] + KLMA_50195 [endoplasmic reticulum] => 6 H+[endoplasmic reticulum] + 6 phosphate [endoplasmic reticulum] + 6 ADP [endoplasmic reticulum] + KLMA_50195_misf [endoplasmic reticulum]

3605. KLMA 50195 cycle accumulation sec acc kar2p complex (KLMA_50195_cycle_accumulation_sec_acc_Kar2p_complex)
   60 H2O[endoplasmic reticulum] + 60 ATP [endoplasmic reticulum] + KLMA_50195_misf2 [endoplasmic reticulum] => 60 H+[endoplasmic reticulum] + 60 phosphate [endoplasmic reticulum] + 60 ADP [endoplasmic reticulum] + KLMA_50195_misfolding_acc [endoplasmic reticulum]

3606. KLMA_50195_COPII_TransM_ERGL1B_sec_Sec12p_Sar1p_Sec23p_Sec24p_Bet1p_Bos1p_complex Pre budding complex forming for soluble proteins (KLMA_50195_COPII_TransM_ERGL1B_sec_Sec12p_Sar1p_Sec23p_Sec24p_Bet1p_Bos1p_complex)
   H2O[endoplasmic reticulum] + GTP [endoplasmic reticulum] + KLMA_50195 [endoplasmic reticulum] => H+[endoplasmic reticulum] + GDP [endoplasmic reticulum] + phosphate [endoplasmic reticulum] + KLMA_50195_COP_coated [endoplasmic reticulum]

3607. KLMA_50195_COPII_common_ERGLA_Sec12p_Sar1p_Sec23p_Sec24p_Erv29p COPII formation (KLMA_50195_COPII_ERGL_sec_Sec13p_Sec31p_Sec16p_Sed4p_Sec5p_Sec17p_complex)
   KLMA_50195_COP_coated [endoplasmic reticulum] => KLMA 50195 COP coated [cytoplasm]

3608. KLMA_50195_COPII_common_ERGLA_Ypt1p_Uso1p_bug1p_Bet3p_Bet5p_Trs20p_Trs23p_Trs31p_Trs33p COPII fusion (KLMA_50195_COPII_ERGL_sec_Ypt1p_Uso1p_bug1p_Bet3p_Bet5p_Trs20p_Trs23p_Trs31p_Trs33p_complex)
   H2O [cytoplasm] + GTP [cytoplasm] + KLMA 50195 COP coated [cytoplasm] => H+ [cytoplasm] + phosphate [cytoplasm] + GDP [cytoplasm] + KLMA_50195[Golgi] [Golgi]

3609. KLMA 50197 ERAD misfold sec Kar2p complex (KLMA_50197_misfold_ERAD_sec_Kar2p_complex)
   47 H2O[endoplasmic reticulum] + 47 ATP [endoplasmic reticulum] + KLMA_50197 [endoplasmic reticulum] => 47 H+[endoplasmic reticulum] + 47 phosphate [endoplasmic reticulum] + 47 ADP [endoplasmic reticulum] + KLMA_50197_misf [endoplasmic reticulum]

3610. KLMA 50197 cycle accumulation sec acc kar2p complex (KLMA_50197_cycle_accumulation_sec_acc_Kar2p_complex)
   470 H2O[endoplasmic reticulum] + 470 ATP [endoplasmic reticulum] + KLMA_50197_misf2 [endoplasmic reticulum] => 470 H+[endoplasmic reticulum] + 470 phosphate [endoplasmic reticulum] + 470 ADP [endoplasmic reticulum] + KLMA_50197_misfolding_acc [endoplasmic reticulum]

3611. KLMA_50197_COPII_TransM_ERGL1B_sec_Sec12p_Sar1p_Sec23p_Sec24p_Bet1p_Bos1p_complex Pre budding complex forming for soluble proteins (KLMA_50197_COPII_TransM_ERGL1B_sec_Sec12p_Sar1p_Sec23p_Sec24p_Bet1p_Bos1p_complex)
   H2O[endoplasmic reticulum] + GTP [endoplasmic reticulum] + KLMA_50197 [endoplasmic reticulum] => H+[endoplasmic reticulum] + GDP [endoplasmic reticulum] + phosphate [endoplasmic reticulum] + KLMA_50197_COP_coated [endoplasmic reticulum]

3612. KLMA_50197_COPII_common_ERGLA_Sec12p_Sar1p_Sec23p_Sec24p_Erv29p COPII formation (KLMA_50197_COPII_ERGL_sec_Sec13p_Sec31p_Sec16p_Sed4p_Sec5p_Sec17p_complex)
   KLMA_50197_COP_coated [endoplasmic reticulum] => KLMA 50197 COP coated [cytoplasm]

3613. KLMA_50197_COPII_common_ERGLA_Ypt1p_Uso1p_bug1p_Bet3p_Bet5p_Trs20p_Trs23p_Trs31p_Trs33p COPII fusion (KLMA_50197_COPII_ERGL_sec_Ypt1p_Uso1p_bug1p_Bet3p_Bet5p_Trs20p_Trs23p_Trs31p_Trs33p_complex)
   H2O [cytoplasm] + GTP [cytoplasm] + KLMA 50197 COP coated [cytoplasm] => H+ [cytoplasm] + phosphate [cytoplasm] + GDP [cytoplasm] + KLMA_50197[Golgi] [Golgi]

3614. KLMA 50232 ERAD misfold sec Kar2p complex (KLMA_50232_misfold_ERAD_sec_Kar2p_complex)
   15 H2O[endoplasmic reticulum] + 15 ATP [endoplasmic reticulum] + KLMA_50232 [endoplasmic reticulum] => 15 H+[endoplasmic reticulum] + 15 phosphate [endoplasmic reticulum] + 15 ADP [endoplasmic reticulum] + KLMA_50232_misf [endoplasmic reticulum]

3615. KLMA 50232 cycle accumulation sec acc kar2p complex (KLMA_50232_cycle_accumulation_sec_acc_Kar2p_complex)
   150 H2O[endoplasmic reticulum] + 150 ATP [endoplasmic reticulum] + KLMA_50232_misf2 [endoplasmic reticulum] => 150 H+[endoplasmic reticulum] + 150 phosphate [endoplasmic reticulum] + 150 ADP [endoplasmic reticulum] + KLMA_50232_misfolding_acc [endoplasmic reticulum]

3616. KLMA_50232_COPII_TransM_ERGL1B_sec_Sec12p_Sar1p_Sec23p_Sec24p_Bet1p_Bos1p_complex Pre budding complex forming for soluble proteins (KLMA_50232_COPII_TransM_ERGL1B_sec_Sec12p_Sar1p_Sec23p_Sec24p_Bet1p_Bos1p_complex)
   H2O[endoplasmic reticulum] + GTP [endoplasmic reticulum] + KLMA_50232 [endoplasmic reticulum] => H+[endoplasmic reticulum] + GDP [endoplasmic reticulum] + phosphate [endoplasmic reticulum] + KLMA_50232_COP_coated [endoplasmic reticulum]

3617. KLMA_50232_COPII_common_ERGLA_Sec12p_Sar1p_Sec23p_Sec24p_Erv29p COPII formation (KLMA_50232_COPII_ERGL_sec_Sec13p_Sec31p_Sec16p_Sed4p_Sec5p_Sec17p_complex)
   KLMA_50232_COP_coated [endoplasmic reticulum] => KLMA 50232 COP coated [cytoplasm]

3618. KLMA_50232_COPII_common_ERGLA_Ypt1p_Uso1p_bug1p_Bet3p_Bet5p_Trs20p_Trs23p_Trs31p_Trs33p COPII fusion (KLMA_50232_COPII_ERGL_sec_Ypt1p_Uso1p_bug1p_Bet3p_Bet5p_Trs20p_Trs23p_Trs31p_Trs33p_complex)
   H2O [cytoplasm] + GTP [cytoplasm] + KLMA 50232 COP coated [cytoplasm] => H+ [cytoplasm] + phosphate [cytoplasm] + GDP [cytoplasm] + KLMA_50232[Golgi] [Golgi]

3619. KLMA 50233 ERAD misfold sec Kar2p complex (KLMA_50233_misfold_ERAD_sec_Kar2p_complex)
   17 H2O[endoplasmic reticulum] + 17 ATP [endoplasmic reticulum] + KLMA_50233 [endoplasmic reticulum] => 17 H+[endoplasmic reticulum] + 17 phosphate [endoplasmic reticulum] + 17 ADP [endoplasmic reticulum] + KLMA_50233_misf [endoplasmic reticulum]

3620. KLMA 50233 cycle accumulation sec acc kar2p complex (KLMA_50233_cycle_accumulation_sec_acc_Kar2p_complex)
   170 H2O[endoplasmic reticulum] + 170 ATP [endoplasmic reticulum] + KLMA_50233_misf2 [endoplasmic reticulum] => 170 H+[endoplasmic reticulum] + 170 phosphate [endoplasmic reticulum] + 170 ADP [endoplasmic reticulum] + KLMA_50233_misfolding_acc [endoplasmic reticulum]

3621. KLMA_50233_COPII_TransM_ERGL1B_sec_Sec12p_Sar1p_Sec23p_Sec24p_Bet1p_Bos1p_complex Pre budding complex forming for soluble proteins (KLMA_50233_COPII_TransM_ERGL1B_sec_Sec12p_Sar1p_Sec23p_Sec24p_Bet1p_Bos1p_complex)
   H2O[endoplasmic reticulum] + GTP [endoplasmic reticulum] + KLMA_50233 [endoplasmic reticulum] => H+[endoplasmic reticulum] + GDP [endoplasmic reticulum] + phosphate [endoplasmic reticulum] + KLMA_50233_COP_coated [endoplasmic reticulum]

3622. KLMA_50233_COPII_common_ERGLA_Sec12p_Sar1p_Sec23p_Sec24p_Erv29p COPII formation (KLMA_50233_COPII_ERGL_sec_Sec13p_Sec31p_Sec16p_Sed4p_Sec5p_Sec17p_complex)
   KLMA_50233_COP_coated [endoplasmic reticulum] => KLMA 50233 COP coated [cytoplasm]

3623. KLMA_50233_COPII_common_ERGLA_Ypt1p_Uso1p_bug1p_Bet3p_Bet5p_Trs20p_Trs23p_Trs31p_Trs33p COPII fusion (KLMA_50233_COPII_ERGL_sec_Ypt1p_Uso1p_bug1p_Bet3p_Bet5p_Trs20p_Trs23p_Trs31p_Trs33p_complex)
   H2O [cytoplasm] + GTP [cytoplasm] + KLMA 50233 COP coated [cytoplasm] => H+ [cytoplasm] + phosphate [cytoplasm] + GDP [cytoplasm] + KLMA_50233[Golgi] [Golgi]

3624. KLMA_50235_ERNG_FLI_NG_Cwh41p_complex ER Glycan trimming I (KLMA_50235_ERNG_FLI_NG_sec_Cwh41p_complex)
   4 H2O[endoplasmic reticulum] + KLMA_50235_G3M9 [endoplasmic reticulum] => 4 D-glucose[endoplasmic reticulum] + KLMA_50235_G2M9 [endoplasmic reticulum]

3625. KLMA_50235_ERNG_FLII_NG_Rot2p_complex ER Glycan trimming II (KLMA_50235_ERNG_FLII_NG_sec_Rot2p_complex)
   4 H2O[endoplasmic reticulum] + KLMA_50235_G2M9 [endoplasmic reticulum] => 4 D-glucose[endoplasmic reticulum] + KLMA_50235_G1M9 [endoplasmic reticulum]

3626. KLMA_50235_ERNG_FLIII_NG_Rot2p_complex ER Glycan trimming III (KLMA_50235_ERNG_FLIII_NG_sec_Rot2p_complex)
   4 H2O[endoplasmic reticulum] + KLMA_50235_G1M9 [endoplasmic reticulum] => 4 D-glucose[endoplasmic reticulum] + KLMA_50235_M9 [endoplasmic reticulum]

3627. KLMA_50235_ERNG_FLIV_NG_Mns1p_complex ER demanosylation I (KLMA_50235_ERNG_FLIV_NG_sec_Mns1p_complex)
   4 H2O[endoplasmic reticulum] + KLMA_50235_M9 [endoplasmic reticulum] => 4 D-mannose [endoplasmic reticulum] + KLMA_50235_M8 [endoplasmic reticulum]

3628. KLMA_50235_M8_COPII_TransM_ERGL1B_sec_Sec12p_Sar1p_Sec23p_Sec24p_Bet1p_Bos1p_complex Pre budding complex forming for soluble proteins (KLMA_50235_COPII_TransM_ERGL1B_sec_Sec12p_Sar1p_Sec23p_Sec24p_Bet1p_Bos1p_complex)
   H2O[endoplasmic reticulum] + GTP [endoplasmic reticulum] + KLMA_50235_M8 [endoplasmic reticulum] => H+[endoplasmic reticulum] + GDP [endoplasmic reticulum] + phosphate [endoplasmic reticulum] + KLMA_50235_M8_COP_coated [endoplasmic reticulum]

3629. KLMA_50235_M8_COPII_common_ERGLA_Sec12p_Sar1p_Sec23p_Sec24p_Erv29p COPII formation (KLMA_50235_COPII_ERGL_sec_Sec13p_Sec31p_Sec16p_Sed4p_Sec5p_Sec17p_complex)
   KLMA_50235_M8_COP_coated [endoplasmic reticulum] => KLMA 50235 M8 COP coated [cytoplasm]

3630. KLMA_50235_M8_COPII_common_ERGLA_Ypt1p_Uso1p_bug1p_Bet3p_Bet5p_Trs20p_Trs23p_Trs31p_Trs33p COPII fusion (KLMA_50235_COPII_ERGL_sec_Ypt1p_Uso1p_bug1p_Bet3p_Bet5p_Trs20p_Trs23p_Trs31p_Trs33p_complex)
   H2O [cytoplasm] + GTP [cytoplasm] + KLMA 50235 M8 COP coated [cytoplasm] => H+ [cytoplasm] + phosphate [cytoplasm] + GDP [cytoplasm] + KLMA 50235 M8[Golgi] [Golgi]

3631. KLMA 50235 M9 ERAD misfold sec Kar2p complex (KLMA_50235_misfold_ERAD_sec_Kar2p_complex)
   17 H2O[endoplasmic reticulum] + 17 ATP [endoplasmic reticulum] + KLMA_50235_M9 [endoplasmic reticulum] => 17 H+[endoplasmic reticulum] + 17 phosphate [endoplasmic reticulum] + 17 ADP [endoplasmic reticulum] + KLMA_50235_M9_misf [endoplasmic reticulum]

3632. KLMA_50235_M9_ER demanosylation_s_ERAD3A_sec_Mns1p_complex (KLMA_50235_ERAD3A_sec_Mns1p_complex)
   4 H2O[endoplasmic reticulum] + KLMA_50235_M9_misf_G1 [endoplasmic reticulum] => 4 D-mannose [endoplasmic reticulum] + KLMA_50235_M9_misf_G2 [endoplasmic reticulum]

3633. KLMA_50235_M9_ERNG_FL_NG_Htm1p_Pdi1P complex ER demanosylation (KLMA_50235_ERAD4A_sec_Mnl1p_Pdi1p_complex)
   4 H2O[endoplasmic reticulum] + KLMA_50235_M9_misf_G2 [endoplasmic reticulum] => 4 D-mannose [endoplasmic reticulum] + KLMA_50235_M9_misf_G3 [endoplasmic reticulum]

3634. KLMA 50235 M9 cycle accumulation sec acc kar2p complex (KLMA_50235_cycle_accumulation_sec_acc_Kar2p_complex)
   170 H2O[endoplasmic reticulum] + 170 ATP [endoplasmic reticulum] + KLMA_50235_M9_misf2 [endoplasmic reticulum] => 170 H+[endoplasmic reticulum] + 170 phosphate [endoplasmic reticulum] + 170 ADP [endoplasmic reticulum] + KLMA_50235_M9_misfolding_acc [endoplasmic reticulum]

3635. KLMA_50250_OG_M1_ERNG_FLI_NG_Cwh41p_complex ER Glycan trimming I (KLMA_50250_ERNG_FLI_NG_sec_Cwh41p_complex)
   6 H2O[endoplasmic reticulum] + KLMA_50250_OG_M1_G3M9 [endoplasmic reticulum] => 6 D-glucose[endoplasmic reticulum] + KLMA_50250_OG_M1_G2M9 [endoplasmic reticulum]

3636. KLMA_50250_OG_M1_ERNG_FLII_NG_Rot2p_complex ER Glycan trimming II (KLMA_50250_ERNG_FLII_NG_sec_Rot2p_complex)
   6 H2O[endoplasmic reticulum] + KLMA_50250_OG_M1_G2M9 [endoplasmic reticulum] => 6 D-glucose[endoplasmic reticulum] + KLMA_50250_OG_M1_G1M9 [endoplasmic reticulum]